Amino Sugar and Nucleotide Sugar Metabolism III (SMP0436635)

Organism: Haemophilus influenzae PittGG
Category: Metabolite Pathway / Metabolic
Propagated by homology from SMP0000914

Description:
The synthesis of amino sugars and nucleotide sugars starts with the phosphorylation of N-Acetylmuramic acid (MurNac) through its transport from the periplasmic space to the cytoplasm. Once in the cytoplasm, MurNac and water undergo a reversible reaction catalyzed by N-acetylmuramic acid 6-phosphate etherase, producing a D-lactic acid and N-Acetyl-D-Glucosamine 6-phosphate. This latter compound can also be introduced into the cytoplasm through a phosphorylating PTS permase in the inner membrane that allows for the transport of N-Acetyl-D-glucosamine from the periplasmic space. N-Acetyl-D-Glucosamine 6-phosphate can also be obtained from chitin dependent reactions. Chitin is hydrated through a bifunctional chitinase to produce chitobiose. This in turn gets hydrated by a beta-hexosaminidase to produce N-acetyl-D-glucosamine. The latter undergoes an atp dependent phosphorylation leading to the production of N-Acetyl-D-Glucosamine 6-phosphate. N-Acetyl-D-Glucosamine 6-phosphate is then be deacetylated in order to produce Glucosamine 6-phosphate through a N-acetylglucosamine-6-phosphate deacetylase. This compound can either be isomerized or deaminated into Beta-D-fructofuranose 6-phosphate through a glucosamine-fructose-6-phosphate aminotransferase and a glucosamine-6-phosphate deaminase respectively. Glucosamine 6-phosphate undergoes a reversible reaction to glucosamine 1 phosphate through a phosphoglucosamine mutase. This compound is then acetylated through a bifunctional protein glmU to produce a N-Acetyl glucosamine 1-phosphate. N-Acetyl glucosamine 1-phosphate enters the nucleotide sugar synthesis by reacting with UTP and hydrogen ion through a bifunctional protein glmU releasing pyrophosphate and a Uridine diphosphate-N-acetylglucosamine.This compound can either be isomerized into a UDP-N-acetyl-D-mannosamine or undergo a reaction with phosphoenolpyruvic acid through UDP-N-acetylglucosamine 1-carboxyvinyltransferase releasing a phosphate and a UDP-N-Acetyl-alpha-D-glucosamine-enolpyruvate. UDP-N-acetyl-D-mannosamine undergoes a NAD dependent dehydrogenation through a UDP-N-acetyl-D-mannosamine dehydrogenase, releasing NADH, a hydrogen ion and a UDP-N-Acetyl-alpha-D-mannosaminuronate, This compound is then used in the production of enterobacterial common antigens. UDP-N-Acetyl-alpha-D-glucosamine-enolpyruvate is reduced through a NADPH dependent UDP-N-acetylenolpyruvoylglucosamine reductase, releasing a NADP and a UDP-N-acetyl-alpha-D-muramate. This compound is involved in the D-glutamine and D-glutamate metabolism.